# Flagellar assembly - Streptomyces malaysiensis subsp. malaysiensis CGMCC0516
KEGG pathway sauo02040
Organism: Streptomyces malaysiensis subsp. malaysiensis CGMCC0516 (Prokaryotes > Bacteria > Actinomycetota > Streptomyces)
The steps and any description are KEGG's general ones. This genome's genes are matched to them by orthology.
Only part of this genome's gene assignments is listed here.
Class: Cellular Processes > Cell motility

Genes:
- BV401_31750: RNA polymerase sigma factor WhiG [K02405]
